One subsystem of zhow (y1zh2/the-GEM-of-Kosakonia), a genome-scale metabolic model of an organism or community that the file does not name: 286 reactions and 11 genes (part 2 of 2).
The model file names no subsystems; reactions are grouped by the subsystem or pathway that their identifiers have in BiGG, VMH, KEGG or MetaCyc, so a group may be only a fragment of its pathway.

- D-Glyceraldehyde [extracellular space] ⇌ D-Glyceraldehyde [periplasm]. Glyceraldehyde transport via diffusion (extracellular to periplasm), encoded by orf01433 or orf02817 or orf03204 or orf03414.
- Glycine betaine [extracellular space] ⇌ Glycine betaine [periplasm]. Glycine betaine transport via diffusion (extracellular to periplasm), encoded by orf03204 or orf03414.
- Glycerol 2-phosphate [extracellular space] ⇌ Glycerol 2-phosphate [periplasm]. Glycerol-2-phosphate transport via diffusion (extracellular to periplasm), encoded by orf01433 or orf02817 or orf03204 or orf03414.
- Glycerol 3-phosphate [extracellular space] ⇌ Glycerol 3-phosphate [periplasm]. Glycerol-3-phosphate transport via diffusion (extracellular to periplasm), encoded by orf01433 or orf02817 or orf03204 or orf03414.
- (R)-Glycerate [extracellular space] ⇌ (R)-Glycerate [periplasm]. D-glycerate transport via diffusion (extracellular to periplasm), encoded by orf01433 or orf02817 or orf03204 or orf03414.
- Glycolate [extracellular space] ⇌ Glycolate [periplasm]. Glycolate transport via diffusion (extracellular to periplasm), encoded by orf01433 or orf02817 or orf03204 or orf03414.
- Glycerol [extracellular space] ⇌ Glycerol [periplasm]. Glycerol transport via diffusion (extracellular to periplasm), encoded by orf01433 or orf02817 or orf03025 or orf03204 or orf03414.
- Glycine [extracellular space] ⇌ Glycine [periplasm]. Glycine transport via diffusion (extracellular to periplasm), encoded by orf01433 or orf02817 or orf03204 or orf03414.
- GMP [extracellular space] ⇌ GMP [periplasm]. GMP transport via diffusion (extracellular to periplasm), encoded by orf01433 or orf02817 or orf03204 or orf03414.
- Guanosine [extracellular space] ⇌ Guanosine [periplasm]. Guanosine transport via diffusion (extracellular to periplasm), encoded by orf01433 or orf02817 or orf03204 or orf03414.
- Reduced glutathione [extracellular space] ⇌ Reduced glutathione [periplasm]. Glutathione transport via diffusion (extracellular to periplasm), encoded by orf01433 or orf02817 or orf03204 or orf03414.
- GTP [extracellular space] ⇌ GTP [periplasm]. GTP transport via diffusion (extracellular to periplasm), encoded by orf01433 or orf02817 or orf03204 or orf03414.
- Hydrogen peroxide [extracellular space] ⇌ Hydrogen peroxide [periplasm]. Hydrogen peroxide transport via diffusion (external), encoded by orf01433 or orf02817 or orf03204 or orf03414 (can also be spontaneous).
- H2O [extracellular space] ⇌ H2O [periplasm]. H2O transport via diffusion (extracellular to periplasm), encoded by orf01433 or orf02797 or orf02817 or orf03025 or orf03204 or orf03414 (can also be spontaneous).
- Hydrogen sulfide [extracellular space] ⇌ Hydrogen sulfide [periplasm]. H2s transport via diffusion (extracellular to periplasm), encoded by orf01433 or orf02817 or orf03204 or orf03414.
- Hydrogen [extracellular space] ⇌ Hydrogen [periplasm]. Hydrogen transport via diffusion (extracellular to periplasm), encoded by orf01433 or orf02817 or orf03025 or orf03204 or orf03414.
- 3-hydroxycinnamic acid [extracellular space] ⇌ 3-hydroxycinnamic acid [periplasm]. 3-hydroxycinnamic acid transport via diffusion (extracellular to periplasm), encoded by orf01433 or orf02817 or orf03204 or orf03414.
- Mercury charged 2 [extracellular space] ⇌ Mercury charged 2 [periplasm]. Mercury (Hg+2) transport via diffusion (extracellular to periplasm), encoded by orf01433 or orf02817 or orf03204 or orf03414.
- L-Histidine [extracellular space] ⇌ L-Histidine [periplasm]. L-histidine transport via diffusion (extracellular to periplasm), encoded by orf01433 or orf02817 or orf03204 or orf03414.
- L-Homoserine [extracellular space] ⇌ L-Homoserine [periplasm]. L-homoserine transport via diffusion (extracellular to periplasm), encoded by orf01433 or orf02817 or orf03204 or orf03414.
- 3-(3-hydroxy-phenyl)propionate [extracellular space] ⇌ 3-(3-hydroxy-phenyl)propionate [periplasm]. 3-(3-hydroxyphenyl)propionate transport via diffusion (extracellular to periplasm), encoded by orf01433 or orf02817 or orf03204 or orf03414.
- Hexanoate (n-C6:0) [extracellular space] ⇌ Hexanoate (n-C6:0) [periplasm]. Hexanoate transport via diffusion (extracellular to periplasm), encoded by orf01433 or orf02817 or orf03204 or orf03414.
- Hypoxanthine [extracellular space] ⇌ Hypoxanthine [periplasm]. Hypoxanthine transport via diffusion (extracellular to periplasm), encoded by orf01433 or orf02817 or orf03025 or orf03204 or orf03414.
- H+ [extracellular space] ⇌ H+ [periplasm]. Proton transport via diffusion (extracellular to periplasm), encoded by orf01433 or orf02817 or orf03025 or orf03204 or orf03414.
- Isocitrate [extracellular space] ⇌ Isocitrate [periplasm]. Citrate transport via diffusion extracellular to periplasm, encoded by orf01433 or orf01490 or orf02817 or orf03414.
- L-Idonate [extracellular space] ⇌ L-Idonate [periplasm]. L-idonate transport via diffusion (extracellular to periplasm), encoded by orf01433 or orf02817 or orf03204 or orf03414.
- L-Isoleucine [extracellular space] ⇌ L-Isoleucine [periplasm]. L-isoleucine transport via diffusion (extracellular to periplasm), encoded by orf01433 or orf02817 or orf03025 or orf03204 or orf03414.
- IMP [extracellular space] ⇌ IMP [periplasm]. IMP transport via diffusion (extracellular to periplasm), encoded by orf01433 or orf02817 or orf03204 or orf03414.
- Indole [extracellular space] ⇌ Indole [periplasm]. Indole transport via diffusion (extracellular to periplasm), encoded by orf01433 or orf02817 or orf03204 or orf03414.
- Myo-Inositol [extracellular space] ⇌ Myo-Inositol [periplasm]. Inositol transport via diffusion (extracellular to periplasm), encoded by orf01433 or orf02817 or orf03204 or orf03414.
- Isethionic acid [extracellular space] ⇌ Isethionic acid [periplasm]. Isethionate transport via diffusion (extracellular to periplasm), encoded by orf01433 or orf02817 or orf03025 or orf03204 or orf03414.
- Potassium [extracellular space] ⇌ Potassium [periplasm]. Potassium transport via diffusion (extracellular to periplasm), encoded by orf01433 or orf02817 or orf03025 or orf03204 or orf03414.
- L-alanine-D-glutamate [extracellular space] ⇌ L-alanine-D-glutamate [periplasm]. L-alanyl-D-glutamate transport via diffusion (extracellular to periplasm), encoded by orf03414.
- L-alanine-L-glutamate [extracellular space] ⇌ L-alanine-L-glutamate [periplasm]. L-alanyl-L-glutamate transport via diffusion (extracellular to periplasm), encoded by orf03414.
- Lactose [extracellular space] ⇌ Lactose [periplasm]. Lactose transport via diffusion (extracellular to periplasm), encoded by orf01433 or orf02817 or orf03204 or orf03414.
- L-Leucine [extracellular space] ⇌ L-Leucine [periplasm]. L-leucine transport via diffusion (extracellular to periplasm), encoded by orf01433 or orf02817 or orf03025 or orf03204 or orf03414.
- Lipoate [extracellular space] ⇌ Lipoate [periplasm]. Lipoate transport via diffusion (extracellular to periplasm), encoded by orf03414.
- L-Lysine [extracellular space] ⇌ L-Lysine [periplasm]. L-lysine transport via diffusion (extracellular to periplasm), encoded by orf01433 or orf02817 or orf03025 or orf03204 or orf03414.
- L-Lyxose [extracellular space] ⇌ L-Lyxose [periplasm]. L-Lyxose transport via diffusion (extracellular to periplasm), encoded by orf01433 or orf02817 or orf03204 or orf03414.
- L-Lactate [extracellular space] ⇌ L-Lactate [periplasm]. L-lactate transport via diffusion (extracellular to periplasm), encoded by orf01433 or orf02817 or orf03204 or orf03414.
- D-Malate [extracellular space] ⇌ D-Malate [periplasm]. D-Malate transport via diffusion (extracellular to periplasm), encoded by orf01433 or orf02817 or orf03204 or orf03414.
- L-Malate [extracellular space] ⇌ L-Malate [periplasm]. Malate transport via diffusion (extracellular to periplasm), encoded by orf01433 or orf02817 or orf03204 or orf03414.
- D-Mannose 6-phosphate [extracellular space] ⇌ D-Mannose 6-phosphate [periplasm]. Mannose 6-phosphate transport via diffusion (extracellular to periplasm), encoded by orf01433 or orf02817 or orf03204 or orf03414.
- 2(alpha-D-Mannosyl)-D-glycerate [extracellular space] ⇌ 2(alpha-D-Mannosyl)-D-glycerate [periplasm]. 2-O-alpha-mannosyl-D-glycerate transport via diffusion (extracellular to periplasm), encoded by orf01433 or orf02817 or orf03204 or orf03414.
- D-Mannose [extracellular space] ⇌ D-Mannose [periplasm]. D-mannose transport via diffusion (extracellular to periplasm), encoded by orf01433 or orf02817 or orf03204 or orf03414.
- Melibiose [extracellular space] ⇌ Melibiose [periplasm]. Melibiose transport via diffusion (extracellular to periplasm), encoded by orf01433 or orf02817 or orf03204 or orf03414.
- Methanol [extracellular space] ⇌ Methanol [periplasm]. Methanol transport via diffusion (extracellular to periplasm), encoded by orf03025 or orf03414 (can also be spontaneous).
- D-Methionine [extracellular space] ⇌ D-Methionine [periplasm]. D-methionine transport via diffusion (extracellular to periplasm), encoded by orf01433 or orf02817 or orf03204 or orf03414.
- L-Methionine Sulfoxide [extracellular space] ⇌ L-Methionine Sulfoxide [periplasm]. L-methionine S-oxide diffusion (extracellular), encoded by orf01433 or orf02817 or orf03204 or orf03414.
- L-methionine-R-sulfoxide [extracellular space] ⇌ L-methionine-R-sulfoxide [periplasm]. L-methionine R-oxide diffusion (extracellular), encoded by orf01433 or orf02817 or orf03204 or orf03414.
- L-Methionine [extracellular space] ⇌ L-Methionine [periplasm]. L-methionine transport via diffusion (extracellular to periplasm), encoded by orf01433 or orf02817 or orf03204 or orf03414.
- Magnesium [extracellular space] ⇌ Magnesium [periplasm]. Magnesium (Mg+2) transport via diffusion (extracellular to periplasm), encoded by orf01433 or orf02817 or orf03025 or orf03204 or orf03414.
- S-Methyl-L-methionine [extracellular space] ⇌ S-Methyl-L-methionine [periplasm]. S-methyl-L-methionine transport via diffusion (extracellular to periplasm), encoded by orf01433 or orf02817 or orf03204 or orf03414.
- D-Mannitol [extracellular space] ⇌ D-Mannitol [periplasm]. Mannitol transport via diffusion (extracellular to periplasm), encoded by orf01433 or orf02817 or orf03204 or orf03414.
- Manganese [extracellular space] ⇌ Manganese [periplasm]. Manganese (Mn+2) transport via diffusion (extracellular to periplasm), encoded by orf01433 or orf02817 or orf03025 or orf03204 or orf03414.
- Molybdate [extracellular space] ⇌ Molybdate [periplasm]. Molybdate transport via diffusion (extracellular to periplasm), encoded by orf01433 or orf02817 or orf03025 or orf03204 or orf03414.
- Methanesulfonate [extracellular space] ⇌ Methanesulfonate [periplasm]. Methanesulfonate transport via diffusion (extracellular to periplasm), encoded by orf01433 or orf02817 or orf03025 or orf03204 or orf03414.
- Nitrous oxide [extracellular space] ⇌ Nitrous oxide [periplasm]. Nitrious oxide transport via diffusion (extracellular to periplasm), encoded by orf01433 or orf02817 or orf03204 or orf03414.
- Nicotinate [extracellular space] ⇌ Nicotinate [periplasm]. Nicotinic acid transport via diffusion (extracellular to periplasm), encoded by orf01433 or orf02817 or orf03204 or orf03414.
- Sodium [extracellular space] ⇌ Sodium [periplasm]. Sodium transport via diffusion (extracellular to periplasm), encoded by orf01433 or orf02817 or orf03025 or orf03204 or orf03414.
- Ammonium [extracellular space] ⇌ Ammonium [periplasm]. Ammonia transport via diffusion (extracellular to periplasm), encoded by orf01433 or orf02817 or orf03025 or orf03204 or orf03414 (can also be spontaneous).
- Nickel [extracellular space] ⇌ Nickel [periplasm]. Nickel transport via diffusion (extracellular to periplasm), encoded by orf01433 or orf02817 or orf03025 or orf03204 or orf03414.
- NMN [extracellular space] ⇌ NMN [periplasm]. NMN transport via diffusion (extracellular to periplasm), encoded by orf01433 or orf02817 or orf03204 or orf03414.
- Nitrite [extracellular space] ⇌ Nitrite [periplasm]. Nitrite transport via diffusion (extracellular to periplasm), encoded by orf01433 or orf02817 or orf03025 or orf03204 or orf03414.
- Nitrate [extracellular space] ⇌ Nitrate [periplasm]. Nitrate transport via diffusion (extracellular to periplasm), encoded by orf01433 or orf02817 or orf03025 or orf03204 or orf03414.
- Nitric oxide [extracellular space] ⇌ Nitric oxide [periplasm]. Nitric oxide transport via diffusion (extracellular to periplasm), encoded by orf01433 or orf02817 or orf03204 or orf03414.
- Superoxide anion [extracellular space] ⇌ Superoxide anion [periplasm]. Superoxide anion transport via diffusion (extracellular to periplasm), encoded by orf01433 or orf02817 or orf03204 or orf03414.
- O2 [extracellular space] ⇌ O2 [periplasm]. Oxygen transport via diffusion (extracellular to periplasm), encoded by orf01433 or orf02817 or orf03204 or orf03414 (can also be spontaneous).
- Oxaloacetate [extracellular space] ⇌ Oxaloacetate [periplasm]. Oxaloacetate transport via diffusion extracellular to periplasm (EC 5.3.2.2), encoded by orf01433 or orf02817 or orf03414.
- Octanoate (n-C8:0) [extracellular space] ⇌ Octanoate (n-C8:0) [periplasm]. Octanoate transport via diffusion (extracellular to periplasm), encoded by orf01433 or orf02817 or orf03204 or orf03414.
- Ornithine [extracellular space] ⇌ Ornithine [periplasm]. Ornithine transport via diffusion (extracellular to periplasm), encoded by orf01433 or orf02817 or orf03204 or orf03414.
- Orotate [extracellular space] ⇌ Orotate [periplasm]. Orotate transport via diffusion (extracellular to periplasm), encoded by orf01433 or orf02817 or orf03204 or orf03414.
- Phenylacetaldehyde [extracellular space] ⇌ Phenylacetaldehyde [periplasm]. Phenethylacetaldehyde transport via diffusion (extracellular to periplasm), encoded by orf01433 or orf02817 or orf03204 or orf03414.
- Phenethylamine [extracellular space] ⇌ Phenethylamine [periplasm]. Phenethylamine transport via diffusion (extracellular to periplasm), encoded by orf01433 or orf02817 or orf03204 or orf03414.
- Phosphoenolpyruvate [extracellular space] ⇌ Phosphoenolpyruvate [periplasm]. Phosphoenolpyruvate transport via diffusion extracellular to periplasm, encoded by orf01433 or orf02817 or orf03414.
- L-Phenylalanine [extracellular space] ⇌ L-Phenylalanine [periplasm]. L-phenylalanine transport via diffusion (extracellular to periplasm), encoded by orf01433 or orf02817 or orf03204 or orf03414.
- Phosphate [extracellular space] ⇌ Phosphate [periplasm]. Phosphate transport via diffusion (extracellular to periplasm), encoded by orf01433 or orf02817 or orf03025 or orf03204 or orf03414.
- (R)-Pantothenate [extracellular space] ⇌ (R)-Pantothenate [periplasm]. Pantothenate transport via diffusion (extracellular to periplasm), encoded by orf01433 or orf02817 or orf03204 or orf03414.
- Propanal [extracellular space] ⇌ Propanal [periplasm]. Propanal transport via diffusion (extracellular to periplasm), encoded by orf01433 or orf02817 or orf03204 or orf03414.
- Propionate (n-C3:0) [extracellular space] ⇌ Propionate (n-C3:0) [periplasm]. Propionate transport via diffusion, encoded by orf01433 or orf02817 or orf03025 or orf03204 or orf03414.
- Phenylpropanoate [extracellular space] ⇌ Phenylpropanoate [periplasm]. 3-phenylpropionate transport via diffusion (extracellular to periplasm), encoded by orf01433 or orf02817 or orf03204 or orf03414.
- Phosphonate [extracellular space] ⇌ Phosphonate [periplasm]. Phosphonate transport via diffusion (extracellular to periplasm), encoded by orf01433 or orf02817 or orf03204 or orf03414.
- L-Prolinylglycine [extracellular space] ⇌ L-Prolinylglycine [periplasm]. L-Prolinylglycine transport via diffusion (extracellular to periplasm), encoded by orf01433 or orf02817 or orf03204 or orf03414.
- L-Proline [extracellular space] ⇌ L-Proline [periplasm]. L-proline transport via diffusion (extracellular to periplasm), encoded by orf01433 or orf02817 or orf03204 or orf03414.
- Psicoselysine [extracellular space] ⇌ Psicoselysine [periplasm]. Psicoselysine transporter via diffusion (extracellular), encoded by orf01433 or orf02817 or orf03204 or orf03414.
- O-Phospho-L-serine [extracellular space] ⇌ O-Phospho-L-serine [periplasm]. Phospho-L-serine transport via diffusion (extracellular to periplasm), encoded by orf01433 or orf02817 or orf03204 or orf03414.
- Pseudouridine [extracellular space] ⇌ Pseudouridine [periplasm]. Pseudouridine transport via diffusion (extracellular to periplasm), encoded by orf03414.
- Putrescine [extracellular space] ⇌ Putrescine [periplasm]. Putrescine transport via diffusion (extracellular to periplasm), encoded by orf01433 or orf02817 or orf03204 or orf03414.
- Pyridoxamine [extracellular space] ⇌ Pyridoxamine [periplasm]. Pyridoxamine transport via diffusion (extracellular), encoded by orf03414.
- Pyridoxine [extracellular space] ⇌ Pyridoxine [periplasm]. Pyridoxine transport via diffusion (extracellular), encoded by orf03414.
- Pyridoxal [extracellular space] ⇌ Pyridoxal [periplasm]. Pyridoxal transport via diffusion (extracellular), encoded by orf03414.
- Pyruvate [extracellular space] ⇌ Pyruvate [periplasm]. Pyruvate transport via diffusion (extracellular to periplasm), encoded by orf01433 or orf02817 or orf03025 or orf03204 or orf03414.
- Quinate [extracellular space] ⇌ Quinate [periplasm]. Quinate transport via diffusion (extracellular to periplasm), encoded by orf03414.
- Alpha-D-Ribose 5-phosphate [extracellular space] ⇌ Alpha-D-Ribose 5-phosphate [periplasm]. Ribose 5-phosphate transport via diffusion (extracellular to periplasm), encoded by orf01433 or orf02817 or orf03204 or orf03414.
- Raffinose [extracellular space] ⇌ Raffinose [periplasm]. Raffinose transport transport via diffusion extracellular to periplasm, encoded by orf03414.
- D-Ribose [extracellular space] ⇌ D-Ribose [periplasm]. Ribose transport via diffusion (extracellular to periplasm), encoded by orf01433 or orf02817 or orf03204 or orf03414.
- L-Rhamnose [extracellular space] ⇌ L-Rhamnose [periplasm]. L-rhamnose transport via diffusion (extracellular to periplasm), encoded by orf01433 or orf02817 or orf03204 or orf03414.
- Salmochelin-SX [extracellular space] ⇌ Salmochelin-SX [periplasm]. Salmochelin SX via diffusion extracellular to periplasm, encoded by orf01433 or orf02817 or orf03414.
- D-Sorbitol [extracellular space] ⇌ D-Sorbitol [periplasm]. D-sorbitol transport via diffusion (extracellular to periplasm), encoded by orf01433 or orf02817 or orf03204 or orf03414.
- Selenate [extracellular space] ⇌ Selenate [periplasm]. Selenate transport via diffusion (extracellular to periplasm), encoded by orf03414.
- L-Serine [extracellular space] ⇌ L-Serine [periplasm]. L-serine transport via diffusion (extracellular to periplasm), encoded by orf01433 or orf02817 or orf03204 or orf03414.
- Shikimate [extracellular space] ⇌ Shikimate [periplasm]. Shikimate transport via diffusion (extracellular to periplasm), encoded by orf01433 or orf02817 or orf03204 or orf03414.
- Selenite [extracellular space] ⇌ Selenite [periplasm]. Selenite transport via diffusion (extracellular to periplasm), encoded by orf03414.
- Sulfite [extracellular space] ⇌ Sulfite [periplasm]. Sulfite transport via diffusion (extracellular to periplasm), encoded by orf01433 or orf02817 or orf03025 or orf03204 or orf03414.
- Sulfate [extracellular space] ⇌ Sulfate [periplasm]. Sulfate transport via diffusion (extracellular to periplasm), encoded by orf01433 or orf02817 or orf03025 or orf03204 or orf03414.
- Spermidine [extracellular space] ⇌ Spermidine [periplasm]. Spermidine transport via diffusion (extracellular to periplasm), encoded by orf01433 or orf02817 or orf03204 or orf03414.
- Succinate [extracellular space] ⇌ Succinate [periplasm]. Succinate transport via diffusion (extracellular to periplasm), encoded by orf01433 or orf02817 or orf03204 or orf03414.
- Sucrose [extracellular space] ⇌ Sucrose [periplasm]. Sucrose transport transport via diffusion (extracellular to periplasm), encoded by orf00944 or orf01433 or orf02817 or orf03414.
- Sucrose [periplasm] → Sucrose [cytosol]. Sucrose transport via permease, encoded by orf01986.
- Sulfoacetate [extracellular space] ⇌ Sulfoacetate [periplasm]. Sulfoaceate transport via diffusion (extracellular to periplasm), encoded by orf01433 or orf02817 or orf03025 or orf03204 or orf03414.
- D-Tagatose [extracellular space] ⇌ D-Tagatose [periplasm]. D Tagatose transport via diffusion extracellular to periplasm, encoded by orf01433 or orf02817 or orf03414.
- D-tartrate [extracellular space] ⇌ D-tartrate [periplasm]. D-tartrate transport via diffusion (extracellular to periplasm), encoded by orf01433 or orf02817 or orf03414.
- L-tartrate [extracellular space] ⇌ L-tartrate [periplasm]. Tartrate transport via diffusion (extracellular to periplasm), encoded by orf01433 or orf02817 or orf03204 or orf03414.
- Taurine [extracellular space] ⇌ Taurine [periplasm]. Taurine transport via diffusion (extracellular to periplasm), encoded by orf01433 or orf02817 or orf03025 or orf03204 or orf03414.
- Thiocyanate [extracellular space] ⇌ Thiocyanate [periplasm]. Thiocyanate transport via diffusion (extracellular to periplasm), encoded by orf01433 or orf02817 or orf03204 or orf03414.
- Tetrathionate [extracellular space] ⇌ Tetrathionate [periplasm]. Tetrathionate transport via diffusion extracellular to periplasm, encoded by orf01433 or orf02817 or orf03414.
- Thymidine [extracellular space] ⇌ Thymidine [periplasm]. Thymidine transport via diffusion (extracellular to periplasm), encoded by orf01433 or orf02817 or orf03204 or orf03414.
- Thiamin [extracellular space] ⇌ Thiamin [periplasm]. Thiamine transport via diffusion (extracellular to periplasm), encoded by orf01433 or orf02817 or orf03204 or orf03414.
- L-Threonine O-3-phosphate [extracellular space] ⇌ L-Threonine O-3-phosphate [periplasm]. Phospho-L-threonine transport via diffusion (extracellular to periplasm), encoded by orf01433 or orf02817 or orf03204 or orf03414.
- L-Threonine [extracellular space] ⇌ L-Threonine [periplasm]. L-threonine transport via diffusion (extracellular to periplasm), encoded by orf01433 or orf02817 or orf03204 or orf03414.
- Thymine [extracellular space] ⇌ Thymine [periplasm]. Thymine transport via diffusion (extracellular to periplasm), encoded by orf01433 or orf02817 or orf03204 or orf03414.
- Trimethylamine N-oxide [extracellular space] ⇌ Trimethylamine N-oxide [periplasm]. Trimethylamine N-oxide transport via diffusion (extracellular to periplasm), encoded by orf01433 or orf02817 or orf03204 or orf03414.
- Trimethylamine [extracellular space] ⇌ Trimethylamine [periplasm]. Trimethylamine transport via diffusion (extracellular to periplasm), encoded by orf01433 or orf02817 or orf03204 or orf03414.
- Trehalose [extracellular space] ⇌ Trehalose [periplasm]. Trehalose transport via diffusion (extracellular to periplasm), encoded by orf01433 or orf02817 or orf03204 or orf03414.
- L-Tryptophan [extracellular space] ⇌ L-Tryptophan [periplasm]. L-tryptophan transport via diffusion (extracellular to periplasm), encoded by orf01433 or orf02817 or orf03204 or orf03414.
- Thiosulfate [extracellular space] ⇌ Thiosulfate [periplasm]. Thiosulfate transport via diffusion (extracellular to periplasm), encoded by orf01433 or orf02817 or orf03025 or orf03204 or orf03414.
- Tetracycline [extracellular space] ⇌ Tetracycline [periplasm]. Tetracycline transport via diffusion (extracellular to periplasm), encoded by orf03414.
- Tyramine [extracellular space] ⇌ Tyramine [periplasm]. Tyramine transport via diffusion (extracellular to periplasm), encoded by orf01433 or orf02817 or orf03204 or orf03414.
- Phosphotyrosine [extracellular space] ⇌ Phosphotyrosine [periplasm]. Phopho-L-tyrosine transport via diffusion (extracellular to periplasm), encoded by orf01433 or orf02817 or orf03204 or orf03414.
- L-Tyrosine [extracellular space] ⇌ L-Tyrosine [periplasm]. L-tyrosine transport via diffusion (extracellular to periplasm), encoded by orf01433 or orf02817 or orf03204 or orf03414.
- UDP-N-acetyl-D-glucosamine [extracellular space] ⇌ UDP-N-acetyl-D-glucosamine [periplasm]. UDP-N-acetyl-D-glucosamine transport via diffusion (extracellular to periplasm), encoded by orf01433 or orf02817 or orf03204 or orf03414.
- UDP-N-acetyl-D-galactosamine [extracellular space] ⇌ UDP-N-acetyl-D-galactosamine [periplasm]. UDP-N-acetyl-D-galactosamine transport via diffusion (extracellular to periplasm), encoded by orf01433 or orf02817 or orf03204 or orf03414.
- UDPgalactose [extracellular space] ⇌ UDPgalactose [periplasm]. UDPgalactose transport via diffusion (extracellular to periplasm), encoded by orf01433 or orf02817 or orf03204 or orf03414.
- UDP-D-glucuronate [extracellular space] ⇌ UDP-D-glucuronate [periplasm]. UDP-D-glucuronate transport via diffusion (extracellular to periplasm), encoded by orf01433 or orf02817 or orf03204 or orf03414.
- UDPglucose [extracellular space] ⇌ UDPglucose [periplasm]. UDPglucose transport via diffusion (extracellular to periplasm), encoded by orf01433 or orf02817 or orf03204 or orf03414.
- UMP [extracellular space] ⇌ UMP [periplasm]. UMP transport via diffusion (extracellular to periplasm), encoded by orf01433 or orf02817 or orf03204 or orf03414.
- Urate [extracellular space] ⇌ Urate [periplasm]. Uric acid transport, encoded by orf03414.
- Uracil [extracellular space] ⇌ Uracil [periplasm]. Uracil transport via diffusion (extracellular to periplasm), encoded by orf01433 or orf02817 or orf03204 or orf03414.
- Urea [extracellular space] ⇌ Urea [periplasm]. Urea transport via diffusion (extracellular to periplasm), encoded by orf01433 or orf02817 or orf03414.
- L-Valine [extracellular space] ⇌ L-Valine [periplasm]. L-valine transport via diffusion (extracellular to periplasm), encoded by orf01433 or orf02817 or orf03025 or orf03204 or orf03414.
- Xanthine [extracellular space] ⇌ Xanthine [periplasm]. Xanthine transport via diffusion (extracellular to periplasm), encoded by orf01433 or orf02817 or orf03204 or orf03414.
- Xanthosine 5'-phosphate [extracellular space] ⇌ Xanthosine 5'-phosphate [periplasm]. XMP transport via diffusion (extracellular to periplasm), encoded by orf01433 or orf02817 or orf03204 or orf03414.
- Xanthosine [extracellular space] ⇌ Xanthosine [periplasm]. Xanthosine transport via diffusion (extracellular to periplasm), encoded by orf01433 or orf02817 or orf03204 or orf03414.
- L-Xylulose [extracellular space] ⇌ L-Xylulose [periplasm]. L-xylulose transport via diffusion (extracellular to periplasm), encoded by orf01433 or orf02817 or orf03204 or orf03414.
- D-Xylose [extracellular space] ⇌ D-Xylose [periplasm]. D-xylose transport via diffusion (extracellular to periplasm), encoded by orf01433 or orf02817 or orf03204 or orf03414.
- Zinc [extracellular space] ⇌ Zinc [periplasm]. Zinc (Zn+2) transport via diffusion (extracellular to periplasm), encoded by orf01433 or orf02817 or orf03025 or orf03204 or orf03414.

Subsystem: Transport, Outer Membrane Porin